Lactobacillus iners LactinV 11V1-d (Tjmoutinho/Lactobacillus): Pantothenate and CoA biosynthesis
Organism: Lactobacillus iners
9 reactions and 4 genes.
The model file names no subsystems; reactions are grouped by the subsystem or pathway that their identifiers have in BiGG, VMH, KEGG or MetaCyc, so a group may be only a fragment of its pathway.

1. ATP:pantothenate 4'-phosphotransferase, EC 2.7.1.33
   ATP + PAN <-> ADP + H+ + 4-phosphopantothenate  (cytosol)
   Genes: 879300_._3_._peg_._302 or 879300_._3_._peg_._302

2. (R)-4'-Phosphopantothenate:L-cysteine ligase, EC 6.3.2.5
   CTP + L-Cysteine + 4-phosphopantothenate -> PPi + CMP + 2 H+ + (R)-4'-Phosphopantothenoyl-L-cysteine  (cytosol)
   Genes: 879300_._3_._peg_._658

3. ATP:pantothenate 4'-phosphotransferase, EC 2.7.1.33
   ATP + N-Pantothenoylcysteine <-> ADP + H+ + (R)-4'-Phosphopantothenoyl-L-cysteine  (cytosol)
   Genes: 879300_._3_._peg_._302

4. N-[(R)-4'-Phosphopantothenoyl]-L-cysteine carboxy-lyase, EC 4.1.1.36
   H+ + (R)-4'-Phosphopantothenoyl-L-cysteine -> CO2 + Phosphopantetheine  (cytosol)
   Genes: 879300_._3_._peg_._658 and 879300_._3_._peg_._658

5. ATP:pantetheine-4'-phosphate adenylyltransferase, EC 2.7.7.3
   ATP + Phosphopantetheine <-> PPi + Dephospho-CoA  (cytosol)
   Genes: 879300_._3_._peg_._904

6. ATP:dephospho-CoA 3'-phosphotransferase, EC 2.7.1.24
   ATP + Dephospho-CoA -> ADP + CoA + H+  (cytosol)
   Genes: 879300_._3_._peg_._124

7. ATP:pantothenate 4'-phosphotransferase, EC 2.7.1.33, 2.7.1.34
   ATP + Pantetheine <-> ADP + H+ + Phosphopantetheine  (cytosol)
   Genes: 879300_._3_._peg_._302

8. [Acyl-carrier-protein] 4'-pantetheine-phosphohydrolase, EC 3.1.4.14
   2 H+ + Phosphopantetheine + apo-ACP -> H2O + ACP  (cytosol)

9. (R)-4'-Phosphopantothenate:L-cysteine ligase, EC 6.3.2.5, 6.3.2.51
   ATP + L-Cysteine + 4-phosphopantothenate -> PPi + AMP + 2 H+ + (R)-4'-Phosphopantothenoyl-L-cysteine  (cytosol)
   Genes: 879300_._3_._peg_._658